filtered-Reactions.tbl (DriesClose/Validation-PaRMMoSaHN): pyruvate fermentation to (R)-acetoin I
Organism: an organism or community that the file does not name
8 reactions and 6 genes.

reaction | equation | compartment | EC | gene rule | PMID
rxn15373_c0: (R)-Acetoin:NAD+ oxidoreductase | NAD + (-)-acetoin <=> H+ + NADH + DTYL | cytosol | 1.1.1.303 | KDHFCO_00395 | -
rxn00003_c0: pyruvate:pyruvate acetaldehydetransferase (decarboxylating) | H+ + 2 Pyruvate => CO2 + ALCTT | cytosol | 2.2.1.6, 4.1.3.18 | KDHFCO_06685 and (KDHFCO_06690 or KDHFCO_06850 or KDHFCO_12040) | -
rxn02185_c0: 2-Acetolactate pyruvate-lyase (carboxylating) | ALCTT + TPP <=> Pyruvate + 2-Hydroxyethyl-ThPP | cytosol | 2.2.1.6, 4.1.3.18 | KDHFCO_06685 and (KDHFCO_06690 or KDHFCO_06850 or KDHFCO_12040) | -
rxn00011_c0: pyruvate:thiamin diphosphate acetaldehydetransferase (decarboxylating) | H+ + Pyruvate + TPP => CO2 + 2-Hydroxyethyl-ThPP | cytosol | 2.2.1.6, 4.1.3.18 | KDHFCO_00395 and (KDHFCO_00400 or KDHFCO_06685) and (KDHFCO_06690 or KDHFCO_06850 or KDHFCO_12040) | -
rxn03194_c0: (S)-2-Aceto-2-hydroxybutanoate pyruvate-lyase (carboxylating) | 2-Hydroxyethyl-ThPP + 2-Oxobutyrate <=> TPP + 2-Aceto-2-hydroxybutanoate | cytosol | 2.2.1.6, 4.1.3.18 | KDHFCO_06685 and (KDHFCO_06690 or KDHFCO_06850 or KDHFCO_12040) | -
rxn15491_c0: (S)-2-Acetolactate pyruvate-lyase (carboxylating) | TPP + (2S)-2-hydroxy-2-methyl-3-oxobutanoate <=> Pyruvate + 2-Hydroxyethyl-ThPP | cytosol | 2.2.1.6, 4.1.3.18 | KDHFCO_06685 and (KDHFCO_06690 or KDHFCO_06850 or KDHFCO_12040) | -
rxn08043_c0: pyruvate:2-oxobutanoate acetaldehydetransferase (decarboxylating) | H+ + Pyruvate + 2-Oxobutyrate => CO2 + 2-Aceto-2-hydroxybutanoate | cytosol | 2.2.1.6, 4.1.3.18 | KDHFCO_06685 and (KDHFCO_06690 or KDHFCO_06850 or KDHFCO_12040) | -
rxn15021_c0: pyruvate:pyruvate acetaldehydetransferase (decarboxylating) | H+ + 2 Pyruvate => CO2 + (2S)-2-hydroxy-2-methyl-3-oxobutanoate | cytosol | 2.2.1.6, 4.1.3.18 | KDHFCO_06685 and (KDHFCO_06690 or KDHFCO_06850 or KDHFCO_12040) | -